Protein modification in Homo sapiens
Subsystem of blankName (QuantitativeBiology/ai-hackathon-humangem), a genome-scale metabolic model of Homo sapiens. It holds 8 reactions and 8 genes.

- [protein]-omega-N-(ADP-D-ribosyl)-L-arginine + H2O => [protein]-L-arginine + ADP-ribose in the cytosol. protein-omega-N-(ADP-D-ribosyl)-L-arginine ADP-ribosylhydrolase (EC 3.2.2.19), encoded by ADPRH.
- [protein]-L-arginine + H2O => [protein]-L-citrulline + NH4+ in the cytosol. Protein arginine iminohydrolase (EC 3.5.3.15), encoded by PADI2 or PADI3 or PADI1 or PADI4 or PADI6.
- [protein]-L-citrulline + H2O => [protein] + citrulline in the cytosol. MAR09735, no gene assigned.
- [protein] + asparagine => [protein]-L-asparagine + H2O in the cytosol. MAR07282, no gene assigned.
- [protein] + tyrosine => [protein]-L-tyrosine + H2O in the cytosol. MAR07616, no gene assigned.
- [protein]-L-tyrosine + PAPS <=> [protein]-tyrosine-O-sulfate + H+ + PAP in the cytosol. 3'-Phosphoadenylylsulfate:protein-tyrosine O-sulfotransferase (EC 2.8.2.20), encoded by TPST2 or TPST1.
- [protein] + arginine => [protein]-L-arginine + H2O in the cytosol. MAR07621, no gene assigned.
- H2O + N(omega)-(ADP-D-ribosyl)-L-arginine => ADP-ribose + arginine in the cytosol. Nomega-(ADP-D-ribosyl)-L-arginine ADP-ribosylhydrolase (EC 3.2.2.19), encoded by ADPRH.

Genes: TPST2, TPST1, PADI2, PADI3, PADI1, PADI4, PADI6, ADPRH